Pathway: Sulfur cycle - Sphingomonas sp. KC8
KEGG pathway spkc01320
Organism: Sphingomonas sp. KC8 (Prokaryotes > Bacteria > Alphaproteobacteria > Sphingomonas)
The steps and any description are KEGG's general ones. This genome's genes are matched to them by orthology.
Class: Pathway map

Assimilatory sulfate reduction, sulfate => H2S (module M00176, partly present):
1) Sulfate => Adenylyl sulfate. ATP + Sulfate <=> Diphosphate + Adenylyl sulfate (R00529, EC 2.7.7.4). Catalysed by bifunctional enzyme CysN/CysC: KC8_04360; sulfate adenylyltransferase subunit 2: KC8_04365.
2) Adenylyl sulfate => 3'-Phosphoadenylyl sulfate. ATP + Adenylyl sulfate <=> ADP + 3'-Phosphoadenylyl sulfate (R00509, EC 2.7.1.25). Catalysed by bifunctional enzyme CysN/CysC: KC8_04360.
3) 3'-Phosphoadenylyl sulfate => Sulfite. Thioredoxin + 3'-Phosphoadenylyl sulfate <=> Thioredoxin disulfide + Sulfite + Adenosine 3',5'-bisphosphate (R02021, EC 1.8.4.8). Catalysed by phosphoadenosine phosphosulfate reductase: KC8_00570.
4) Sulfite => Hydrogen sulfide. Hydrogen sulfide + 3 NADP+ + 3 H2O <=> Sulfite + 3 NADPH + 3 H+ (R00858, EC 1.8.1.2). Catalysed by sulfite reductase (NADPH) hemoprotein beta-component: KC8_00580.

Further reactions:
  Hydrogen sulfide => L-Cysteine. O-Acetyl-L-serine + Hydrogen sulfide <=> L-Cysteine + Acetate (R00897, EC 2.5.1.47). Catalysed by cysteine synthase: KC8_01420, KC8_09190.

Modules complete in this genome:
  Cysteine biosynthesis, serine => cysteine (M00021)
